AGORA2 Salmonella enterica subsp enterica serovar Enteritidis str 629164 26: Others
Organism: Salmonella enterica subsp enterica serovar Enteritidis str 629164 26
5 reactions and 6 genes.

1. Carnityl-CoA dehydratse (CRNCDH), EC 4.2.1.149
   L-Carnitinyl-CoA <=> crotonobetainyl-CoA + H2O  (cytosol)
   Genes: SEEE6426_RS32675
   MetaNetX MNXR20191

2. 2,3-dihydroxybenzoate adenylate synthase (DHBS), EC 2.7.7.58
   2,3-Dihydroxybenzoate + ATP + H+ => (2,3-Dihydroxybenzoyl)adenylate + Diphosphate  (cytosol)
   Genes: SEEE6426_RS40460
   MetaNetX MNXR1543

3. NADPH protein-disulfide oxidoreductase (PRODTHLOX)
   NADP+ + Protein dithiol <=> H+ + NADPH + Protein disulfide  (cytosol)
   Genes: SEEE6426_RS29555
   MetaNetX MNXR7442

4. Tricarballylate oxidase (TCBO)
   Ubiquinone-8 + Tricarballylate => cis-Aconitate + Ubiquinol-8  (cytosol)
   Genes: SEEE6426_RS40925 and SEEE6426_RS40930
   MetaNetX MNXR80843

5. Peptide-methionine thioredoxin-disulfide S-oxidoreductase (TRDOXOX)
   H2O + Peptide-L-methionine + Oxidized thioredoxin <=> Peptide-L-methionine (R)-S-oxide + Reduced thioredoxin  (cytosol)
   Genes: SEEE6426_RS28110
   MetaNetX MNXR85179

Genes: SEEE6426_RS32675, SEEE6426_RS40460, SEEE6426_RS29555, SEEE6426_RS40925, SEEE6426_RS40930, SEEE6426_RS28110